SRR9220014.asm1 (Gibbons-Lab/2021_microbiome_course_data): Alternate Carbon and Nitrogen source, Amines and Polyamines Metabolism
Organism: an organism or community that the file does not name
20 reactions and 13 genes.
The model file names no subsystems; reactions are grouped by the subsystem or pathway that their identifiers have in BiGG, VMH, KEGG or MetaCyc, so a group may be only a fragment of its pathway.

reaction | equation | compartment | EC | gene rule | PMID
BETALDHy: Betaine-aldehyde dehydrogenase | Betaine aldehyde + H2O + NADP+ -> Glycine betaine + 2 H+ + NADPH | cytosol | 1.2.1.8 | k141_641_40 | -
GBDM: Glycine betaine demethylase | Glycine betaine + H2O + O2 -> N,N-Dimethylglycine + Formaldehyde + Hydrogen peroxide | cytosol | - | k141_1971_468 | -
DMGDH2: Dimethylglycine dehydrogenase | N,N-Dimethylglycine + H2O + NAD+ <-> Formaldehyde + H+ + NADH + Sarcosine | cytosol | - | k141_567_69 and k141_629_170 | -
SARCOX2: Sarcosine oxidase  tetrahydrofolate dependent | O2 + Sarcosine + 5,6,7,8-Tetrahydrofolate -> Glycine + Hydrogen peroxide + 5,10-Methylenetetrahydrofolate | cytosol | - | k141_827_123 | -
CREAT: Creatinase | Creatine cytosol + H2O -> Sarcosine + Urea | cytosol | - | k141_1971_266 | -
CRNDH: Carnitine 3 dehydrogenase | L-Carnitine + NAD+ -> 3 dehydrocarnitine + H+ + NADH | cytosol | - | - | -
OCOAT4: 3 oxoacid CoA transferase  Succinyl CoA dehydrocarnitine | 3 dehydrocarnitine + Succinyl-CoA -> 3 dehydrocarnitine coenzyme A + Succinate | cytosol | - | k141_1622_30 and k141_1622_31 | -
GLYBACT1r: Glycine betaine CoA C acetyltransferase | CoA + 3 dehydrocarnitine coenzyme A <-> Acetyl-CoA + Glycine betaine coenzyme A | cytosol | - | k141_1971_188 | -
GLYBCOAT: Glycine betaine CoA thioesterase | Glycine betaine coenzyme A + H2O -> CoA + Glycine betaine + H+ | cytosol | - | - | -
GG15DAPAH: Gamma glutamyl delta amino valeric acid hydrolase | Gamma glutamyl gamma delta Aminovalerate acid + H2O -> 5-Aminopentanoate + L-Glutamate | cytosol | - | k141_1574_140 | -
GG15DAPS: Gamma glutamyl cadaverine synthase | 1,5-Diaminopentane + ATP + L-Glutamate -> ADP + Gamma glutamyl cadaverine synthase + H+ + Phosphate | cytosol | - | k141_1574_139 | -
GG15DAPO: Gamma glutamyl cadaverine oxidase | Gamma glutamyl cadaverine synthase + H2O + O2 -> Gamma glutamyl delta Aminopentanal + Hydrogen peroxide + Ammonium | cytosol | - | k141_1574_143 | -
GG15DAPDxr: Gamma glutamyl delta aminovalerate dehydrogenase | Gamma glutamyl delta Aminopentanal + H2O + NAD+ <-> Gamma glutamyl gamma delta Aminovalerate acid + 2 H+ + NADH | cytosol | - | k141_1574_142 | -
GGDAPS: Gamma glutamyl diaminopropane synthase | 1 3 Diaminopropane + ATP + L-Glutamate -> ADP + Gamma glutamyl diaminopropane + H+ + Phosphate | cytosol | - | k141_1574_139 | -
GGDAPO: Gamma glutamyl diaminopropane oxidase | Gamma glutamyl diaminopropane + H2O + O2 -> Gamma glutamyl beta Aminopropion aldehyde + Hydrogen peroxide + Ammonium | cytosol | - | k141_1574_143 | -
GGDAPDxr: Gamma glutamyl beta aminopropionate dehydrogenase | Gamma glutamyl beta Aminopropion aldehyde + H2O + NAD+ <-> Gamma glutamyl gamma beta Aminopropionate + 2 H+ + NADH | cytosol | - | k141_1574_142 | -
GGDAPAH: Gamma glutamyl beta aminopropionic acid hydrolase | Gamma glutamyl gamma beta Aminopropionate + H2O -> Beta-Alanine + L-Glutamate | cytosol | - | k141_1574_140 | -
GGSPMDS: Gamma glutamyl spermidine synthase | ATP + L-Glutamate + Spermidine -> ADP + Gamma glutamyl spermidine + H+ + Phosphate | cytosol | - | k141_1574_139 | -
GGSPMDO: Gamma glutamyl spermidine oxidase | Gamma glutamyl spermidine + H2O + O2 -> 1 3 Diaminopropane + Gamma-glutamyl-gamma-butyraldehyde + Hydrogen peroxide | cytosol | - | k141_1574_143 | -
GGGABADxr: Gamma glutamyl gamma aminobutyric acid dehydrogenase | Gamma-glutamyl-gamma-butyraldehyde + H2O + NAD+ <-> Gamma-glutamyl-gamma aminobutyric acid + 2 H+ + NADH | cytosol | - | k141_1574_142 | -

Genes: k141_641_40, k141_1971_266, k141_567_69, k141_629_170, k141_1971_468, k141_1574_140, k141_1574_142, k141_1574_143, k141_1574_139, k141_1971_188, k141_1622_30, k141_1622_31, k141_827_123